One subsystem of ArabidopsisCoreModel (emilpaulitz/PCM), a genome-scale metabolic model of an organism or community that the file does not name: 3 reactions and 8 genes.

1. Tetrahydrodipicolinate synthase, EC 4.3.3.7
   Pyruvate + Aspartate 4-semialdehyde => H2O + H+ + (2S,4S)-4-Hydroxy-2,3,4,5-tetrahydrodipicolinate  (chloroplast)
   Genes: NW_015834480.1_prot_XP_016505635.1_18953 or NW_015912912.1_prot_XP_016462988.1_56154

2. DAP aminotransferase, EC 2.6.1.83
   H2O + H+ + L-Glutamate + 2,3,4,5-Tetrahydrodipicolinate => 2-Oxoglutarate + Diaminopimelate  (chloroplast)
   Genes: LOC107763425 or LOC107811239

3. DAP decarboxylase, EC 4.1.1.20
   H+ + meso-Diaminopimelate => CO2 + L-Lysine  (chloroplast)
   Genes: NW_015923663.1_prot_XP_016472215.1_64471 or LOC107792812 or LOC107794250 or NW_015921639.1_prot_XP_016470536.1_62975

Subsystem: lysine synthesis,MetaCyc:L-lysine biosynthesis VI